L-phenylalanine degradation IV (mammalian, via side chain) in an organism or community that the file does not name
Subsystem of bsubtilis (hollowjellyfish0405/GEM-Analysis-gapseq-AlphaGEM-Zebrafish), a genome-scale metabolic model of an organism or community that the file does not name. It holds 22 reactions and 15 genes.

reaction | equation | compartment | EC | gene rule | PMID
rxn00483_c0: L-Tryptophan:2-oxoglutarate aminotransferase | 2-Oxoglutarate + L-Tryptophan <=> L-Glutamate + Indolepyruvate | cytosol | 2.6.1.1, 2.6.1.57, 2.6.1.27 | sp_P16524_P16524 or sp_P53001_P53001 or sp_Q795M6_Q795M6 | -
rxn00493_c0: L-Phenylalanine:2-oxoglutarate aminotransferase | 2-Oxoglutarate + L-Phenylalanine <=> L-Glutamate + Phenylpyruvate | cytosol | 2.6.1.57 | sp_O31665_O31665 or sp_P16524_P16524 or sp_P39643_P39643 or sp_P53001_P53001 or sp_Q795M6_Q795M6 | -
rxn01947_c0: 5-Hydroxy-L-tryptophan:2-oxoglutarate aminotransferase | 2-Oxoglutarate + 5-Hydroxy-L-tryptophan <=> L-Glutamate + 5-Hydroxyindolepyruvate | cytosol | 2.6.1.1, 2.6.1.57, 2.6.1.27 | sp_P16524_P16524 or sp_P53001_P53001 or sp_Q795M6_Q795M6 | -
rxn01564_c0: Tryptamine:oxygen oxidoreductase(deaminating)(flavin-containing) | H2O + O2 + Tryptamine => H2O2 + NH3 + Indoleacetaldehyde | cytosol | 1.4.3.21, 1.4.3.4, 1.4.3.9 | sp_O34363_O34363 | -
rxn01715_c0: Tyramine:oxygen oxidoreductase(deaminating)(flavin-containing) | H2O + O2 + Tyramine => H2O2 + NH3 + 4-Hydroxyphenylacetaldehyde | cytosol | 1.4.3.21, 1.4.3.4, 1.4.3.9 | sp_O34363_O34363 | -
rxn01833_c0: Aminoacetone:oxygen oxidoreductase(deaminating)(flavin-containing) | H2O + O2 + Aminoacetone => H2O2 + NH3 + 2-Oxopropanal | cytosol | 1.4.3.21, 1.4.3.4, 1.4.3.9 | sp_O34363_O34363 | -
rxn01836_c0: 4-[(1R)-2-Amino-1-hydroxyethyl]-1,2-benzenediol:oxygen oxidoreductase(deaminating)(flavin-containing) | H2O + O2 + Arterenol => H2O2 + NH3 + 3,4-Dihydroxymandelaldehyde | cytosol | 1.4.3.21, 1.4.3.4, 1.4.3.9 | sp_O34363_O34363 | -
rxn01903_c0: Phenethylamine:oxygen oxidoreductase (deaminating) | H2O + O2 + Phenethylamine => H2O2 + NH3 + alpha-Tolualdehyde | cytosol | 1.4.3.21, 1.4.3.4, 1.4.3.9 | sp_O34363_O34363 | -
rxn01840_c0: Phenylacetaldehyde:NAD+ oxidoreductase | H2O + NAD + alpha-Tolualdehyde <=> H+ + NADH + PACT | cytosol | 1.2.1.39 | sp_O06478_O06478 or sp_O34660_O34660 or sp_P39634_P39634 or sp_P42236_P42236 or sp_P42412_P42412 or sp_P71016_P71016 or sp_P94358_P94358 or sp_P94391_P94391 or sp_P94428_P94428 | -
rxn02081_c0: 5-Hydroxytryptamine:oxygen oxidoreductase(deaminating)(flavin-containing) | H2O + O2 + Serotonin => H2O2 + NH3 + 5-Hydroxyindoleacetaldehyde | cytosol | 1.4.3.21, 1.4.3.4, 1.4.3.9 | sp_O34363_O34363 | -
rxn02087_c0: 4-[(1R)-1-Hydroxy-2-(methylamino)ethyl]-1,2-benzenediol:oxygen oxidoreductase(deaminating)(flavin-containing) | H2O + O2 + L-Adrenaline => H2O2 + Methanamine + 3,4-Dihydroxymandelaldehyde | cytosol | 1.4.3.21, 1.4.3.4, 1.4.3.9 | sp_O34363_O34363 | -
rxn02826_c0: N-Acetylputrescine:oxygen oxidoreductase(deaminating)(flavin-containing) | H2O + O2 + N-Acetylputrescine => H2O2 + NH3 + N4-Acetylaminobutanal | cytosol | 1.4.3.21, 1.4.3.4, 1.4.3.9 | sp_O34363_O34363 | -
rxn02993_c0: 4-(2-Aminoethyl)-1,2-benzenediol:oxygen oxidoreductase(deaminating)(flavin-containing) | H2O + O2 + Dopamine => H2O2 + NH3 + Protocatechuatealdehyde | cytosol | 1.4.3.21, 1.4.3.4, 1.4.3.9 | sp_O34363_O34363 | -
rxn03195_c0: N-Methylhistamine:oxygen oxidoreductase (deaminating) (copper-containing) | H2O + O2 + 3-Methylhistamine => H2O2 + NH3 + Methylimidazoleacetaldehyde | cytosol | 1.4.3.21, 1.4.3.4, 1.4.3.9 | sp_O34363_O34363 | -
rxn03342_c0: 3-Methoxytyramine:oxygen oxidoreductase (deaminating) (copper-containing) | H2O + O2 + 3-Methoxytyramine => H2O2 + NH3 + 3-Methoxy-4-hydroxyphenylacetaldehyde | cytosol | 1.4.3.21, 1.4.3.4, 1.4.3.9 | sp_O34363_O34363 | -
rxn03345_c0: L-Normetanephrine:oxygen oxidoreductase (deaminating) (copper-containing) | H2O + O2 + L-Normetanephrine => H2O2 + NH3 + 3-Methoxy-4-hydroxyphenylglycolaldehyde | cytosol | 1.4.3.21, 1.4.3.4, 1.4.3.9 | sp_O34363_O34363 | -
rxn03346_c0: L-Metanephrine:oxygen oxidoreductase (deaminating) (flavin-containing) | H2O + O2 + L-Metanephrine => H2O2 + Methanamine + 3-Methoxy-4-hydroxyphenylglycolaldehyde | cytosol | 1.4.3.21, 1.4.3.4, 1.4.3.9 | sp_O34363_O34363 | -
rxn03358_c0: 3-Hydroxykynurenamine:oxygen oxidoreductase(deaminating)(flavin-containing) | O2 + 3-Hydroxykynurenamine => H2O2 + NH3 + Quinoline-4,8-diol | cytosol | 1.4.3.21, 1.4.3.4, 1.4.3.9 | sp_O34363_O34363 | -
rxn03359_c0: 5-Hydroxykynurenamine:oxygen oxidoreductase(deaminating)(flavin-containing) | O2 + 5-Hydroxykynurenamine => H2O2 + NH3 + Quinoline-4,6-diol | cytosol | 1.4.3.21, 1.4.3.4, 1.4.3.9 | sp_O34363_O34363 | -
rxn11875_c0: didemethylcitalopram:oxygen oxidoreductase(deaminating)(flavin-containing) | H2O + O2 + Didemethylcitalopram => H2O2 + NH3 + Citalopram aldehyde | cytosol | 1.4.3.21, 1.4.3.4, 1.4.3.9 | sp_O34363_O34363 | -
rxn12038_c0: Citalopram:oxygen oxidoreductase(deaminating)(flavin-containing) | H2O + O2 + Citalopram => H2O2 + Citalopram aldehyde + (CH3)2NH | cytosol | 1.4.3.21, 1.4.3.4, 1.4.3.9 | sp_O34363_O34363 | -
rxn12039_c0: Demethylcitalopram:oxygen oxidoreductase(deaminating)(flavin-containing) | H2O + O2 + Demethylcitalopram => H2O2 + Methanamine + Citalopram aldehyde | cytosol | 1.4.3.21, 1.4.3.4, 1.4.3.9 | sp_O34363_O34363 | -